# Probable phospholipid-transporting ATPase IC (gene ATP8B1, UniProt O43520, HMDBP01192, locus 18q21-q22|18q21.31); also called ATPase class I type 8B member 1, Familial intrahepatic cholestasis type 1 (part 9 of 22)

Organism: Homo sapiens

## Associated metabolites
PC(22:0/18:2(9Z,11E)+=O(13)); PC(22:0/18:3(10,12,15)-OH(9)); PC(22:0/18:3(9,11,15)-OH(13)); PC(22:0/20:3(5Z,11Z,14Z)-O(8,9)); PC(22:0/20:3(5Z,8Z,11Z)-O(14R,15S)); PC(22:0/20:3(5Z,8Z,14Z)-O(11S,12R)); PC(22:0/20:3(6,8,11)-OH(5)); PC(22:0/20:3(8Z,11Z,14Z)-2OH(5,6)); PC(22:0/20:3(8Z,11Z,14Z)-O(5,6)); PC(22:0/20:4(5E,8Z,12Z,14Z)-OH(11R)); PC(22:0/20:4(5Z,7E,11Z,14Z)-OH(9)); PC(22:0/20:4(5Z,8Z,10E,14Z)-OH(12S)); PC(22:0/20:4(5Z,8Z,11Z,13E)+=O(15)); PC(22:0/20:4(5Z,8Z,11Z,13E)-OH(15S)); PC(22:0/20:4(5Z,8Z,11Z,14Z)-OH(16R)); PC(22:0/20:4(5Z,8Z,11Z,14Z)-OH(17)); PC(22:0/20:4(5Z,8Z,11Z,14Z)-OH(18R)); PC(22:0/20:4(5Z,8Z,11Z,14Z)-OH(19S)); PC(22:0/20:4(5Z,8Z,11Z,14Z)-OH(20)); PC(22:0/20:4(6E,8Z,11Z,13E)-2OH(5S,15S)); PC(22:0/20:4(6E,8Z,11Z,14Z)+=O(5)); PC(22:0/20:4(6E,8Z,11Z,14Z)-OH(5S)); PC(22:0/20:4(6Z,8E,10E,14Z)-2OH(5S,12R)); PC(22:0/20:4(7E,9E,11Z,13E)-3OH(5S,6R,15S)); PC(22:0/20:4(8Z,11Z,14Z,17Z)-2OH(5S,6R)); PC(22:0/20:5(5Z,8Z,10E,14Z,17Z)-OH(12)); PC(22:0/20:5(5Z,8Z,11Z,14Z,16E)-OH(18)); PC(22:0/20:5(5Z,8Z,11Z,14Z,16E)-OH(18R)); PC(22:0/20:5(6E,8Z,11Z,14Z,17Z)-OH(5)); PC(22:0/20:5(7Z,9Z,11E,13E,17Z)-3OH(5,6,15)); PC(22:0/22:5(4Z,7Z,10Z,13Z,19Z)-O(16,17)); PC(22:0/22:6(4Z,7Z,10Z,12E,16Z,19Z)-OH(14)); PC(22:0/22:6(4Z,7Z,10Z,13E,15E,19Z)-OH(17)); PC(22:0/22:6(4Z,7Z,11E,13Z,15E,19Z)-2OH(10S,17)); PC(22:0/22:6(4Z,8Z,10Z,13Z,16Z,19Z)-OH(7)); PC(22:0/22:6(5Z,7Z,10Z,13Z,16Z,19Z)-OH(4)); PC(22:0/22:6(5Z,8E,10Z,13Z,15E,19Z)-2OH(7S, 17S)); PC(22:0/5-iso PGF2VI); PC(22:0/6 keto-PGF1alpha); PC(22:0/LTE4); PC(22:0/PGD1); PC(22:0/PGD2); PC(22:0/PGE1); PC(22:0/PGE2); PC(22:0/PGF1alpha); PC(22:0/PGF2alpha); PC(22:0/PGJ2); PC(22:0/TXB2); PC(22:1(13Z)/18:1(12Z)-2OH(9,10)); PC(22:1(13Z)/18:1(12Z)-O(9S,10R)); PC(22:1(13Z)/18:1(9Z)-O(12,13)); PC(22:1(13Z)/18:2(10E,12Z)+=O(9)); PC(22:1(13Z)/18:2(9Z,11E)+=O(13)); PC(22:1(13Z)/18:3(10,12,15)-OH(9)); PC(22:1(13Z)/18:3(9,11,15)-OH(13)); PC(22:1(13Z)/20:3(5Z,11Z,14Z)-O(8,9)); PC(22:1(13Z)/20:3(5Z,8Z,11Z)-O(14R,15S)); PC(22:1(13Z)/20:3(5Z,8Z,14Z)-O(11S,12R)); PC(22:1(13Z)/20:3(6,8,11)-OH(5)); PC(22:1(13Z)/20:3(8Z,11Z,14Z)-2OH(5,6)); PC(22:1(13Z)/20:3(8Z,11Z,14Z)-O(5,6)); PC(22:1(13Z)/20:4(5E,8Z,12Z,14Z)-OH(11R)); PC(22:1(13Z)/20:4(5Z,7E,11Z,14Z)-OH(9)); PC(22:1(13Z)/20:4(5Z,8Z,10E,14Z)-OH(12S)); PC(22:1(13Z)/20:4(5Z,8Z,11Z,13E)+=O(15)); PC(22:1(13Z)/20:4(5Z,8Z,11Z,13E)-OH(15S)); PC(22:1(13Z)/20:4(5Z,8Z,11Z,14Z)-OH(16R)); PC(22:1(13Z)/20:4(5Z,8Z,11Z,14Z)-OH(17)); PC(22:1(13Z)/20:4(5Z,8Z,11Z,14Z)-OH(18R)); PC(22:1(13Z)/20:4(5Z,8Z,11Z,14Z)-OH(19S)); PC(22:1(13Z)/20:4(5Z,8Z,11Z,14Z)-OH(20)); PC(22:1(13Z)/20:4(6E,8Z,11Z,13E)-2OH(5S,15S)); PC(22:1(13Z)/20:4(6E,8Z,11Z,14Z)+=O(5)); PC(22:1(13Z)/20:4(6E,8Z,11Z,14Z)-OH(5S)); PC(22:1(13Z)/20:4(6Z,8E,10E,14Z)-2OH(5S,12R)); PC(22:1(13Z)/20:4(7E,9E,11Z,13E)-3OH(5S,6R,15S)); PC(22:1(13Z)/20:4(8Z,11Z,14Z,17Z)-2OH(5S,6R)); PC(22:1(13Z)/20:5(5Z,8Z,10E,14Z,17Z)-OH(12)); PC(22:1(13Z)/20:5(5Z,8Z,11Z,14Z,16E)-OH(18)); PC(22:1(13Z)/20:5(5Z,8Z,11Z,14Z,16E)-OH(18R)); PC(22:1(13Z)/20:5(6E,8Z,11Z,14Z,17Z)-OH(5)); PC(22:1(13Z)/20:5(7Z,9Z,11E,13E,17Z)-3OH(5,6,15)); PC(22:1(13Z)/22:5(4Z,7Z,10Z,13Z,19Z)-O(16,17)); PC(22:1(13Z)/22:6(4Z,7Z,10Z,12E,16Z,19Z)-OH(14)); PC(22:1(13Z)/22:6(4Z,7Z,10Z,13E,15E,19Z)-OH(17)); PC(22:1(13Z)/22:6(4Z,7Z,11E,13Z,15E,19Z)-2OH(10S,17)); PC(22:1(13Z)/22:6(4Z,8Z,10Z,13Z,16Z,19Z)-OH(7)); PC(22:1(13Z)/22:6(5Z,7Z,10Z,13Z,16Z,19Z)-OH(4)); PC(22:1(13Z)/22:6(5Z,8E,10Z,13Z,15E,19Z)-2OH(7S, 17S)); PC(22:1(13Z)/5-iso PGF2VI); PC(22:1(13Z)/6 keto-PGF1alpha); PC(22:1(13Z)/LTE4); PC(22:1(13Z)/PGD1); PC(22:1(13Z)/PGD2); PC(22:1(13Z)/PGE1); PC(22:1(13Z)/PGE2); PC(22:1(13Z)/PGF1alpha); PC(22:1(13Z)/PGF2alpha); PC(22:1(13Z)/PGJ2); PC(22:1(13Z)/TXB2); PC(22:2(13Z,16Z)/18:1(12Z)-2OH(9,10)); PC(22:2(13Z,16Z)/18:1(12Z)-O(9S,10R)); PC(22:2(13Z,16Z)/18:1(9Z)-O(12,13)); PC(22:2(13Z,16Z)/18:2(10E,12Z)+=O(9)); PC(22:2(13Z,16Z)/18:2(9Z,11E)+=O(13)); PC(22:2(13Z,16Z)/18:3(10,12,15)-OH(9)); PC(22:2(13Z,16Z)/18:3(9,11,15)-OH(13)); PC(22:2(13Z,16Z)/20:3(5Z,11Z,14Z)-O(8,9)); PC(22:2(13Z,16Z)/20:3(5Z,8Z,11Z)-O(14R,15S)); PC(22:2(13Z,16Z)/20:3(5Z,8Z,14Z)-O(11S,12R)); PC(22:2(13Z,16Z)/20:3(6,8,11)-OH(5)); PC(22:2(13Z,16Z)/20:3(8Z,11Z,14Z)-2OH(5,6)); PC(22:2(13Z,16Z)/20:3(8Z,11Z,14Z)-O(5,6)); PC(22:2(13Z,16Z)/20:4(5E,8Z,12Z,14Z)-OH(11R)); PC(22:2(13Z,16Z)/20:4(5Z,7E,11Z,14Z)-OH(9)); PC(22:2(13Z,16Z)/20:4(5Z,8Z,10E,14Z)-OH(12S)); PC(22:2(13Z,16Z)/20:4(5Z,8Z,11Z,13E)+=O(15)); PC(22:2(13Z,16Z)/20:4(5Z,8Z,11Z,13E)-OH(15S)); PC(22:2(13Z,16Z)/20:4(5Z,8Z,11Z,14Z)-OH(16R)); PC(22:2(13Z,16Z)/20:4(5Z,8Z,11Z,14Z)-OH(17)); PC(22:2(13Z,16Z)/20:4(5Z,8Z,11Z,14Z)-OH(18R)); PC(22:2(13Z,16Z)/20:4(5Z,8Z,11Z,14Z)-OH(19S)); PC(22:2(13Z,16Z)/20:4(5Z,8Z,11Z,14Z)-OH(20)); PC(22:2(13Z,16Z)/20:4(6E,8Z,11Z,13E)-2OH(5S,15S)); PC(22:2(13Z,16Z)/20:4(6E,8Z,11Z,14Z)+=O(5)); PC(22:2(13Z,16Z)/20:4(6E,8Z,11Z,14Z)-OH(5S)); PC(22:2(13Z,16Z)/20:4(6Z,8E,10E,14Z)-2OH(5S,12R)); PC(22:2(13Z,16Z)/20:4(7E,9E,11Z,13E)-3OH(5S,6R,15S)); PC(22:2(13Z,16Z)/20:4(8Z,11Z,14Z,17Z)-2OH(5S,6R)); PC(22:2(13Z,16Z)/20:5(5Z,8Z,10E,14Z,17Z)-OH(12)); PC(22:2(13Z,16Z)/20:5(5Z,8Z,11Z,14Z,16E)-OH(18)); PC(22:2(13Z,16Z)/20:5(5Z,8Z,11Z,14Z,16E)-OH(18R)); PC(22:2(13Z,16Z)/20:5(6E,8Z,11Z,14Z,17Z)-OH(5)); PC(22:2(13Z,16Z)/20:5(7Z,9Z,11E,13E,17Z)-3OH(5,6,15)); PC(22:2(13Z,16Z)/22:5(4Z,7Z,10Z,13Z,19Z)-O(16,17)); PC(22:2(13Z,16Z)/22:6(4Z,7Z,10Z,12E,16Z,19Z)-OH(14)); PC(22:2(13Z,16Z)/22:6(4Z,7Z,10Z,13E,15E,19Z)-OH(17)); PC(22:2(13Z,16Z)/22:6(4Z,7Z,11E,13Z,15E,19Z)-2OH(10S,17)); PC(22:2(13Z,16Z)/22:6(4Z,8Z,10Z,13Z,16Z,19Z)-OH(7)); PC(22:2(13Z,16Z)/22:6(5Z,7Z,10Z,13Z,16Z,19Z)-OH(4)); PC(22:2(13Z,16Z)/22:6(5Z,8E,10Z,13Z,15E,19Z)-2OH(7S, 17S)); PC(22:2(13Z,16Z)/5-iso PGF2VI); PC(22:2(13Z,16Z)/6 keto-PGF1alpha); PC(22:2(13Z,16Z)/LTE4); PC(22:2(13Z,16Z)/PGD1); PC(22:2(13Z,16Z)/PGD2); PC(22:2(13Z,16Z)/PGE1); PC(22:2(13Z,16Z)/PGE2); PC(22:2(13Z,16Z)/PGF1alpha); PC(22:2(13Z,16Z)/PGF2alpha); PC(22:2(13Z,16Z)/PGJ2); PC(22:2(13Z,16Z)/TXB2); PC(22:3(10Z,13Z,16Z)/18:1(12Z)-2OH(9,10)); PC(22:3(10Z,13Z,16Z)/18:1(12Z)-O(9S,10R)); PC(22:3(10Z,13Z,16Z)/18:1(9Z)-O(12,13)); PC(22:3(10Z,13Z,16Z)/18:2(10E,12Z)+=O(9)); PC(22:3(10Z,13Z,16Z)/18:2(9Z,11E)+=O(13)); PC(22:3(10Z,13Z,16Z)/18:3(10,12,15)-OH(9)); PC(22:3(10Z,13Z,16Z)/18:3(9,11,15)-OH(13)); PC(22:3(10Z,13Z,16Z)/20:3(5Z,11Z,14Z)-O(8,9)); PC(22:3(10Z,13Z,16Z)/20:3(5Z,8Z,11Z)-O(14R,15S)); PC(22:3(10Z,13Z,16Z)/20:3(5Z,8Z,14Z)-O(11S,12R)); PC(22:3(10Z,13Z,16Z)/20:3(6,8,11)-OH(5)); PC(22:3(10Z,13Z,16Z)/20:3(8Z,11Z,14Z)-2OH(5,6)); PC(22:3(10Z,13Z,16Z)/20:3(8Z,11Z,14Z)-O(5,6)); PC(22:3(10Z,13Z,16Z)/20:4(5E,8Z,12Z,14Z)-OH(11R)); PC(22:3(10Z,13Z,16Z)/20:4(5Z,7E,11Z,14Z)-OH(9)); PC(22:3(10Z,13Z,16Z)/20:4(5Z,8Z,10E,14Z)-OH(12S)); PC(22:3(10Z,13Z,16Z)/20:4(5Z,8Z,11Z,13E)+=O(15)); PC(22:3(10Z,13Z,16Z)/20:4(5Z,8Z,11Z,13E)-OH(15S)); PC(22:3(10Z,13Z,16Z)/20:4(5Z,8Z,11Z,14Z)-OH(16R)); PC(22:3(10Z,13Z,16Z)/20:4(5Z,8Z,11Z,14Z)-OH(17)); PC(22:3(10Z,13Z,16Z)/20:4(5Z,8Z,11Z,14Z)-OH(18R)); PC(22:3(10Z,13Z,16Z)/20:4(5Z,8Z,11Z,14Z)-OH(19S)); PC(22:3(10Z,13Z,16Z)/20:4(5Z,8Z,11Z,14Z)-OH(20)); PC(22:3(10Z,13Z,16Z)/20:4(6E,8Z,11Z,13E)-2OH(5S,15S)); PC(22:3(10Z,13Z,16Z)/20:4(6E,8Z,11Z,14Z)+=O(5)); PC(22:3(10Z,13Z,16Z)/20:4(6E,8Z,11Z,14Z)-OH(5S)); PC(22:3(10Z,13Z,16Z)/20:4(6Z,8E,10E,14Z)-2OH(5S,12R)); PC(22:3(10Z,13Z,16Z)/20:4(7E,9E,11Z,13E)-3OH(5S,6R,15S)); PC(22:3(10Z,13Z,16Z)/20:4(8Z,11Z,14Z,17Z)-2OH(5S,6R)); PC(22:3(10Z,13Z,16Z)/20:5(5Z,8Z,10E,14Z,17Z)-OH(12)); PC(22:3(10Z,13Z,16Z)/20:5(5Z,8Z,11Z,14Z,16E)-OH(18)); PC(22:3(10Z,13Z,16Z)/20:5(5Z,8Z,11Z,14Z,16E)-OH(18R)); PC(22:3(10Z,13Z,16Z)/20:5(6E,8Z,11Z,14Z,17Z)-OH(5)); PC(22:3(10Z,13Z,16Z)/20:5(7Z,9Z,11E,13E,17Z)-3OH(5,6,15)); PC(22:3(10Z,13Z,16Z)/22:5(4Z,7Z,10Z,13Z,19Z)-O(16,17)); PC(22:3(10Z,13Z,16Z)/22:6(4Z,7Z,10Z,12E,16Z,19Z)-OH(14)); PC(22:3(10Z,13Z,16Z)/22:6(4Z,7Z,10Z,13E,15E,19Z)-OH(17)); PC(22:3(10Z,13Z,16Z)/22:6(4Z,7Z,11E,13Z,15E,19Z)-2OH(10S,17)); PC(22:3(10Z,13Z,16Z)/22:6(4Z,8Z,10Z,13Z,16Z,19Z)-OH(7)); PC(22:3(10Z,13Z,16Z)/22:6(5Z,7Z,10Z,13Z,16Z,19Z)-OH(4)); PC(22:3(10Z,13Z,16Z)/22:6(5Z,8E,10Z,13Z,15E,19Z)-2OH(7S, 17S)); PC(22:3(10Z,13Z,16Z)/5-iso PGF2VI); PC(22:3(10Z,13Z,16Z)/6 keto-PGF1alpha); PC(22:3(10Z,13Z,16Z)/LTE4); PC(22:3(10Z,13Z,16Z)/PGD1); PC(22:3(10Z,13Z,16Z)/PGD2); PC(22:3(10Z,13Z,16Z)/PGE1); PC(22:3(10Z,13Z,16Z)/PGE2); PC(22:3(10Z,13Z,16Z)/PGF1alpha); PC(22:3(10Z,13Z,16Z)/PGF2alpha); PC(22:3(10Z,13Z,16Z)/PGJ2); PC(22:3(10Z,13Z,16Z)/TXB2); PC(22:4(7Z,10Z,13Z,16Z)/18:1(12Z)-2OH(9,10)); PC(22:4(7Z,10Z,13Z,16Z)/18:1(12Z)-O(9S,10R)); PC(22:4(7Z,10Z,13Z,16Z)/18:1(9Z)-O(12,13)); PC(22:4(7Z,10Z,13Z,16Z)/18:2(10E,12Z)+=O(9)); PC(22:4(7Z,10Z,13Z,16Z)/18:2(9Z,11E)+=O(13)); PC(22:4(7Z,10Z,13Z,16Z)/18:3(10,12,15)-OH(9)); PC(22:4(7Z,10Z,13Z,16Z)/18:3(9,11,15)-OH(13)); PC(22:4(7Z,10Z,13Z,16Z)/20:3(5Z,11Z,14Z)-O(8,9)); PC(22:4(7Z,10Z,13Z,16Z)/20:3(5Z,8Z,11Z)-O(14R,15S)); PC(22:4(7Z,10Z,13Z,16Z)/20:3(5Z,8Z,14Z)-O(11S,12R)); PC(22:4(7Z,10Z,13Z,16Z)/20:3(6,8,11)-OH(5)); PC(22:4(7Z,10Z,13Z,16Z)/20:3(8Z,11Z,14Z)-2OH(5,6)); PC(22:4(7Z,10Z,13Z,16Z)/20:3(8Z,11Z,14Z)-O(5,6)); PC(22:4(7Z,10Z,13Z,16Z)/20:4(5E,8Z,12Z,14Z)-OH(11R)); PC(22:4(7Z,10Z,13Z,16Z)/20:4(5Z,7E,11Z,14Z)-OH(9)); PC(22:4(7Z,10Z,13Z,16Z)/20:4(5Z,8Z,10E,14Z)-OH(12S)); PC(22:4(7Z,10Z,13Z,16Z)/20:4(5Z,8Z,11Z,13E)+=O(15)); PC(22:4(7Z,10Z,13Z,16Z)/20:4(5Z,8Z,11Z,13E)-OH(15S)); PC(22:4(7Z,10Z,13Z,16Z)/20:4(5Z,8Z,11Z,14Z)-OH(16R)); PC(22:4(7Z,10Z,13Z,16Z)/20:4(5Z,8Z,11Z,14Z)-OH(17)); PC(22:4(7Z,10Z,13Z,16Z)/20:4(5Z,8Z,11Z,14Z)-OH(18R)); PC(22:4(7Z,10Z,13Z,16Z)/20:4(5Z,8Z,11Z,14Z)-OH(19S)); PC(22:4(7Z,10Z,13Z,16Z)/20:4(5Z,8Z,11Z,14Z)-OH(20)); PC(22:4(7Z,10Z,13Z,16Z)/20:4(6E,8Z,11Z,13E)-2OH(5S,15S)); PC(22:4(7Z,10Z,13Z,16Z)/20:4(6E,8Z,11Z,14Z)+=O(5)); PC(22:4(7Z,10Z,13Z,16Z)/20:4(6E,8Z,11Z,14Z)-OH(5S)); PC(22:4(7Z,10Z,13Z,16Z)/20:4(6Z,8E,10E,14Z)-2OH(5S,12R)); PC(22:4(7Z,10Z,13Z,16Z)/20:4(7E,9E,11Z,13E)-3OH(5S,6R,15S)); PC(22:4(7Z,10Z,13Z,16Z)/20:4(8Z,11Z,14Z,17Z)-2OH(5S,6R)); PC(22:4(7Z,10Z,13Z,16Z)/20:5(5Z,8Z,10E,14Z,17Z)-OH(12)); PC(22:4(7Z,10Z,13Z,16Z)/20:5(5Z,8Z,11Z,14Z,16E)-OH(18)); PC(22:4(7Z,10Z,13Z,16Z)/20:5(5Z,8Z,11Z,14Z,16E)-OH(18R)); PC(22:4(7Z,10Z,13Z,16Z)/20:5(6E,8Z,11Z,14Z,17Z)-OH(5)); PC(22:4(7Z,10Z,13Z,16Z)/20:5(7Z,9Z,11E,13E,17Z)-3OH(5,6,15)); PC(22:4(7Z,10Z,13Z,16Z)/22:5(4Z,7Z,10Z,13Z,19Z)-O(16,17)); PC(22:4(7Z,10Z,13Z,16Z)/22:6(4Z,7Z,10Z,12E,16Z,19Z)-OH(14)); PC(22:4(7Z,10Z,13Z,16Z)/22:6(4Z,7Z,10Z,13E,15E,19Z)-OH(17)); PC(22:4(7Z,10Z,13Z,16Z)/22:6(4Z,7Z,11E,13Z,15E,19Z)-2OH(10S,17)); PC(22:4(7Z,10Z,13Z,16Z)/22:6(4Z,8Z,10Z,13Z,16Z,19Z)-OH(7)); PC(22:4(7Z,10Z,13Z,16Z)/22:6(5Z,7Z,10Z,13Z,16Z,19Z)-OH(4)); PC(22:4(7Z,10Z,13Z,16Z)/22:6(5Z,8E,10Z,13Z,15E,19Z)-2OH(7S, 17S)); PC(22:4(7Z,10Z,13Z,16Z)/5-iso PGF2VI); PC(22:4(7Z,10Z,13Z,16Z)/6 keto-PGF1alpha); PC(22:4(7Z,10Z,13Z,16Z)/LTE4); PC(22:4(7Z,10Z,13Z,16Z)/PGD1); PC(22:4(7Z,10Z,13Z,16Z)/PGD2); PC(22:4(7Z,10Z,13Z,16Z)/PGE1); PC(22:4(7Z,10Z,13Z,16Z)/PGE2); PC(22:4(7Z,10Z,13Z,16Z)/PGF1alpha); PC(22:4(7Z,10Z,13Z,16Z)/PGF2alpha); PC(22:4(7Z,10Z,13Z,16Z)/PGJ2); PC(22:4(7Z,10Z,13Z,16Z)/TXB2); PC(22:5(4Z,7Z,10Z,13Z,16Z)/18:1(12Z)-2OH(9,10)); PC(22:5(4Z,7Z,10Z,13Z,16Z)/18:1(12Z)-O(9S,10R)); PC(22:5(4Z,7Z,10Z,13Z,16Z)/18:1(9Z)-O(12,13)); PC(22:5(4Z,7Z,10Z,13Z,16Z)/18:2(10E,12Z)+=O(9)); PC(22:5(4Z,7Z,10Z,13Z,16Z)/18:2(9Z,11E)+=O(13)); PC(22:5(4Z,7Z,10Z,13Z,16Z)/18:3(10,12,15)-OH(9)); PC(22:5(4Z,7Z,10Z,13Z,16Z)/18:3(9,11,15)-OH(13)); PC(22:5(4Z,7Z,10Z,13Z,16Z)/20:3(5Z,11Z,14Z)-O(8,9)); PC(22:5(4Z,7Z,10Z,13Z,16Z)/20:3(5Z,8Z,11Z)-O(14R,15S)); PC(22:5(4Z,7Z,10Z,13Z,16Z)/20:3(5Z,8Z,14Z)-O(11S,12R)); PC(22:5(4Z,7Z,10Z,13Z,16Z)/20:3(6,8,11)-OH(5)); PC(22:5(4Z,7Z,10Z,13Z,16Z)/20:3(8Z,11Z,14Z)-2OH(5,6)); PC(22:5(4Z,7Z,10Z,13Z,16Z)/20:3(8Z,11Z,14Z)-O(5,6)); PC(22:5(4Z,7Z,10Z,13Z,16Z)/20:4(5E,8Z,12Z,14Z)-OH(11R)); PC(22:5(4Z,7Z,10Z,13Z,16Z)/20:4(5Z,7E,11Z,14Z)-OH(9)); PC(22:5(4Z,7Z,10Z,13Z,16Z)/20:4(5Z,8Z,10E,14Z)-OH(12S)); PC(22:5(4Z,7Z,10Z,13Z,16Z)/20:4(5Z,8Z,11Z,13E)+=O(15)); PC(22:5(4Z,7Z,10Z,13Z,16Z)/20:4(5Z,8Z,11Z,13E)-OH(15S)); PC(22:5(4Z,7Z,10Z,13Z,16Z)/20:4(5Z,8Z,11Z,14Z)-OH(16R)); PC(22:5(4Z,7Z,10Z,13Z,16Z)/20:4(5Z,8Z,11Z,14Z)-OH(17)); PC(22:5(4Z,7Z,10Z,13Z,16Z)/20:4(5Z,8Z,11Z,14Z)-OH(18R)); PC(22:5(4Z,7Z,10Z,13Z,16Z)/20:4(5Z,8Z,11Z,14Z)-OH(19S)); PC(22:5(4Z,7Z,10Z,13Z,16Z)/20:4(5Z,8Z,11Z,14Z)-OH(20)); PC(22:5(4Z,7Z,10Z,13Z,16Z)/20:4(6E,8Z,11Z,13E)-2OH(5S,15S)); PC(22:5(4Z,7Z,10Z,13Z,16Z)/20:4(6E,8Z,11Z,14Z)+=O(5)); PC(22:5(4Z,7Z,10Z,13Z,16Z)/20:4(6E,8Z,11Z,14Z)-OH(5S)); PC(22:5(4Z,7Z,10Z,13Z,16Z)/20:4(6Z,8E,10E,14Z)-2OH(5S,12R)); PC(22:5(4Z,7Z,10Z,13Z,16Z)/20:4(7E,9E,11Z,13E)-3OH(5S,6R,15S)); PC(22:5(4Z,7Z,10Z,13Z,16Z)/20:4(8Z,11Z,14Z,17Z)-2OH(5S,6R)); PC(22:5(4Z,7Z,10Z,13Z,16Z)/20:5(5Z,8Z,10E,14Z,17Z)-OH(12)); PC(22:5(4Z,7Z,10Z,13Z,16Z)/20:5(5Z,8Z,11Z,14Z,16E)-OH(18)); PC(22:5(4Z,7Z,10Z,13Z,16Z)/20:5(5Z,8Z,11Z,14Z,16E)-OH(18R)); PC(22:5(4Z,7Z,10Z,13Z,16Z)/20:5(6E,8Z,11Z,14Z,17Z)-OH(5)); PC(22:5(4Z,7Z,10Z,13Z,16Z)/20:5(7Z,9Z,11E,13E,17Z)-3OH(5,6,15)); PC(22:5(4Z,7Z,10Z,13Z,16Z)/22:5(4Z,7Z,10Z,13Z,19Z)-O(16,17)); PC(22:5(4Z,7Z,10Z,13Z,16Z)/22:6(4Z,7Z,10Z,12E,16Z,19Z)-OH(14)); PC(22:5(4Z,7Z,10Z,13Z,16Z)/22:6(4Z,7Z,10Z,13E,15E,19Z)-OH(17)); PC(22:5(4Z,7Z,10Z,13Z,16Z)/22:6(4Z,7Z,11E,13Z,15E,19Z)-2OH(10S,17)); PC(22:5(4Z,7Z,10Z,13Z,16Z)/22:6(4Z,8Z,10Z,13Z,16Z,19Z)-OH(7)); PC(22:5(4Z,7Z,10Z,13Z,16Z)/22:6(5Z,7Z,10Z,13Z,16Z,19Z)-OH(4)); PC(22:5(4Z,7Z,10Z,13Z,16Z)/22:6(5Z,8E,10Z,13Z,15E,19Z)-2OH(7S, 17S)); PC(22:5(4Z,7Z,10Z,13Z,16Z)/5-iso PGF2VI); PC(22:5(4Z,7Z,10Z,13Z,16Z)/6 keto-PGF1alpha); PC(22:5(4Z,7Z,10Z,13Z,16Z)/LTE4); PC(22:5(4Z,7Z,10Z,13Z,16Z)/PGD1); PC(22:5(4Z,7Z,10Z,13Z,16Z)/PGD2); PC(22:5(4Z,7Z,10Z,13Z,16Z)/PGE1); PC(22:5(4Z,7Z,10Z,13Z,16Z)/PGE2); PC(22:5(4Z,7Z,10Z,13Z,16Z)/PGF1alpha); PC(22:5(4Z,7Z,10Z,13Z,16Z)/PGF2alpha); PC(22:5(4Z,7Z,10Z,13Z,16Z)/PGJ2); PC(22:5(4Z,7Z,10Z,13Z,16Z)/TXB2); PC(22:5(4Z,7Z,10Z,13Z,19Z)-O(16,17)/14:0); PC(22:5(4Z,7Z,10Z,13Z,19Z)-O(16,17)/14:1(9Z)); PC(22:5(4Z,7Z,10Z,13Z,19Z)-O(16,17)/15:0); PC(22:5(4Z,7Z,10Z,13Z,19Z)-O(16,17)/16:0); PC(22:5(4Z,7Z,10Z,13Z,19Z)-O(16,17)/16:1(9Z)); PC(22:5(4Z,7Z,10Z,13Z,19Z)-O(16,17)/17:0); PC(22:5(4Z,7Z,10Z,13Z,19Z)-O(16,17)/18:0); PC(22:5(4Z,7Z,10Z,13Z,19Z)-O(16,17)/18:1(11Z)); PC(22:5(4Z,7Z,10Z,13Z,19Z)-O(16,17)/18:1(9Z)); PC(22:5(4Z,7Z,10Z,13Z,19Z)-O(16,17)/18:2(9Z,12Z)); PC(22:5(4Z,7Z,10Z,13Z,19Z)-O(16,17)/18:3(6Z,9Z,12Z)); PC(22:5(4Z,7Z,10Z,13Z,19Z)-O(16,17)/18:3(9Z,12Z,15Z)); PC(22:5(4Z,7Z,10Z,13Z,19Z)-O(16,17)/18:4(6Z,9Z,12Z,15Z)); PC(22:5(4Z,7Z,10Z,13Z,19Z)-O(16,17)/20:0); PC(22:5(4Z,7Z,10Z,13Z,19Z)-O(16,17)/20:1(11Z)); PC(22:5(4Z,7Z,10Z,13Z,19Z)-O(16,17)/20:2(11Z,14Z)); PC(22:5(4Z,7Z,10Z,13Z,19Z)-O(16,17)/20:3(5Z,8Z,11Z)); PC(22:5(4Z,7Z,10Z,13Z,19Z)-O(16,17)/20:3(8Z,11Z,14Z)); PC(22:5(4Z,7Z,10Z,13Z,19Z)-O(16,17)/20:4(5Z,8Z,11Z,14Z)); PC(22:5(4Z,7Z,10Z,13Z,19Z)-O(16,17)/20:4(8Z,11Z,14Z,17Z)); PC(22:5(4Z,7Z,10Z,13Z,19Z)-O(16,17)/20:5(5Z,8Z,11Z,14Z,17Z)); PC(22:5(4Z,7Z,10Z,13Z,19Z)-O(16,17)/22:0); PC(22:5(4Z,7Z,10Z,13Z,19Z)-O(16,17)/22:1(13Z)); PC(22:5(4Z,7Z,10Z,13Z,19Z)-O(16,17)/22:2(13Z,16Z)); PC(22:5(4Z,7Z,10Z,13Z,19Z)-O(16,17)/22:3(10Z,13Z,16Z)); PC(22:5(4Z,7Z,10Z,13Z,19Z)-O(16,17)/22:4(7Z,10Z,13Z,16Z)); PC(22:5(4Z,7Z,10Z,13Z,19Z)-O(16,17)/22:5(4Z,7Z,10Z,13Z,16Z)); PC(22:5(4Z,7Z,10Z,13Z,19Z)-O(16,17)/22:5(7Z,10Z,13Z,16Z,19Z)); PC(22:5(4Z,7Z,10Z,13Z,19Z)-O(16,17)/22:6(4Z,7Z,10Z,13Z,16Z,19Z)); PC(22:5(4Z,7Z,10Z,13Z,19Z)-O(16,17)/24:0); PC(22:5(4Z,7Z,10Z,13Z,19Z)-O(16,17)/24:1(15Z)); PC(22:5(4Z,7Z,10Z,13Z,19Z)-O(16,17)/2:0); PC(22:5(4Z,7Z,10Z,13Z,19Z)-O(16,17)/DiMe(11,3)); PC(22:5(4Z,7Z,10Z,13Z,19Z)-O(16,17)/DiMe(11,5)); PC(22:5(4Z,7Z,10Z,13Z,19Z)-O(16,17)/DiMe(13,5)); PC(22:5(4Z,7Z,10Z,13Z,19Z)-O(16,17)/DiMe(9,3)); PC(22:5(4Z,7Z,10Z,13Z,19Z)-O(16,17)/DiMe(9,5)); PC(22:5(4Z,7Z,10Z,13Z,19Z)-O(16,17)/P-16:0); PC(22:5(4Z,7Z,10Z,13Z,19Z)-O(16,17)/P-18:0); PC(22:5(4Z,7Z,10Z,13Z,19Z)-O(16,17)/P-18:1(11Z)); PC(22:5(4Z,7Z,10Z,13Z,19Z)-O(16,17)/P-18:1(9Z)); PC(22:5(7Z,10Z,13Z,16Z,19Z)/18:1(12Z)-2OH(9,10)); PC(22:5(7Z,10Z,13Z,16Z,19Z)/18:1(12Z)-O(9S,10R)); PC(22:5(7Z,10Z,13Z,16Z,19Z)/18:1(9Z)-O(12,13)); PC(22:5(7Z,10Z,13Z,16Z,19Z)/18:2(10E,12Z)+=O(9)); PC(22:5(7Z,10Z,13Z,16Z,19Z)/18:2(9Z,11E)+=O(13)); PC(22:5(7Z,10Z,13Z,16Z,19Z)/18:3(10,12,15)-OH(9)); PC(22:5(7Z,10Z,13Z,16Z,19Z)/18:3(9,11,15)-OH(13)); PC(22:5(7Z,10Z,13Z,16Z,19Z)/20:3(5Z,11Z,14Z)-O(8,9)); PC(22:5(7Z,10Z,13Z,16Z,19Z)/20:3(5Z,8Z,11Z)-O(14R,15S)); PC(22:5(7Z,10Z,13Z,16Z,19Z)/20:3(5Z,8Z,14Z)-O(11S,12R)); PC(22:5(7Z,10Z,13Z,16Z,19Z)/20:3(6,8,11)-OH(5)); PC(22:5(7Z,10Z,13Z,16Z,19Z)/20:3(8Z,11Z,14Z)-2OH(5,6)); PC(22:5(7Z,10Z,13Z,16Z,19Z)/20:3(8Z,11Z,14Z)-O(5,6)); PC(22:5(7Z,10Z,13Z,16Z,19Z)/20:4(5E,8Z,12Z,14Z)-OH(11R)); PC(22:5(7Z,10Z,13Z,16Z,19Z)/20:4(5Z,7E,11Z,14Z)-OH(9)); PC(22:5(7Z,10Z,13Z,16Z,19Z)/20:4(5Z,8Z,10E,14Z)-OH(12S)); PC(22:5(7Z,10Z,13Z,16Z,19Z)/20:4(5Z,8Z,11Z,13E)+=O(15)); PC(22:5(7Z,10Z,13Z,16Z,19Z)/20:4(5Z,8Z,11Z,13E)-OH(15S)); PC(22:5(7Z,10Z,13Z,16Z,19Z)/20:4(5Z,8Z,11Z,14Z)-OH(16R)); PC(22:5(7Z,10Z,13Z,16Z,19Z)/20:4(5Z,8Z,11Z,14Z)-OH(17)); PC(22:5(7Z,10Z,13Z,16Z,19Z)/20:4(5Z,8Z,11Z,14Z)-OH(18R)); PC(22:5(7Z,10Z,13Z,16Z,19Z)/20:4(5Z,8Z,11Z,14Z)-OH(19S)); PC(22:5(7Z,10Z,13Z,16Z,19Z)/20:4(5Z,8Z,11Z,14Z)-OH(20)); PC(22:5(7Z,10Z,13Z,16Z,19Z)/20:4(6E,8Z,11Z,13E)-2OH(5S,15S)); PC(22:5(7Z,10Z,13Z,16Z,19Z)/20:4(6E,8Z,11Z,14Z)+=O(5)); PC(22:5(7Z,10Z,13Z,16Z,19Z)/20:4(6E,8Z,11Z,14Z)-OH(5S)); PC(22:5(7Z,10Z,13Z,16Z,19Z)/20:4(6Z,8E,10E,14Z)-2OH(5S,12R)); PC(22:5(7Z,10Z,13Z,16Z,19Z)/20:4(7E,9E,11Z,13E)-3OH(5S,6R,15S)); PC(22:5(7Z,10Z,13Z,16Z,19Z)/20:4(8Z,11Z,14Z,17Z)-2OH(5S,6R)); PC(22:5(7Z,10Z,13Z,16Z,19Z)/20:5(5Z,8Z,10E,14Z,17Z)-OH(12)); PC(22:5(7Z,10Z,13Z,16Z,19Z)/20:5(5Z,8Z,11Z,14Z,16E)-OH(18)); PC(22:5(7Z,10Z,13Z,16Z,19Z)/20:5(5Z,8Z,11Z,14Z,16E)-OH(18R)); PC(22:5(7Z,10Z,13Z,16Z,19Z)/20:5(6E,8Z,11Z,14Z,17Z)-OH(5)); PC(22:5(7Z,10Z,13Z,16Z,19Z)/20:5(7Z,9Z,11E,13E,17Z)-3OH(5,6,15)); PC(22:5(7Z,10Z,13Z,16Z,19Z)/22:5(4Z,7Z,10Z,13Z,19Z)-O(16,17)); PC(22:5(7Z,10Z,13Z,16Z,19Z)/22:6(4Z,7Z,10Z,12E,16Z,19Z)-OH(14)); PC(22:5(7Z,10Z,13Z,16Z,19Z)/22:6(4Z,7Z,10Z,13E,15E,19Z)-OH(17)); PC(22:5(7Z,10Z,13Z,16Z,19Z)/22:6(4Z,7Z,11E,13Z,15E,19Z)-2OH(10S,17)); PC(22:5(7Z,10Z,13Z,16Z,19Z)/22:6(4Z,8Z,10Z,13Z,16Z,19Z)-OH(7)); PC(22:5(7Z,10Z,13Z,16Z,19Z)/22:6(5Z,7Z,10Z,13Z,16Z,19Z)-OH(4)); PC(22:5(7Z,10Z,13Z,16Z,19Z)/22:6(5Z,8E,10Z,13Z,15E,19Z)-2OH(7S, 17S)); PC(22:5(7Z,10Z,13Z,16Z,19Z)/5-iso PGF2VI); PC(22:5(7Z,10Z,13Z,16Z,19Z)/6 keto-PGF1alpha); PC(22:5(7Z,10Z,13Z,16Z,19Z)/LTE4); PC(22:5(7Z,10Z,13Z,16Z,19Z)/PGD1); PC(22:5(7Z,10Z,13Z,16Z,19Z)/PGD2); PC(22:5(7Z,10Z,13Z,16Z,19Z)/PGE1); PC(22:5(7Z,10Z,13Z,16Z,19Z)/PGE2); PC(22:5(7Z,10Z,13Z,16Z,19Z)/PGF1alpha); PC(22:5(7Z,10Z,13Z,16Z,19Z)/PGF2alpha); PC(22:5(7Z,10Z,13Z,16Z,19Z)/PGJ2); PC(22:5(7Z,10Z,13Z,16Z,19Z)/TXB2); PC(22:6(4Z,7Z,10Z,12E,16Z,19Z)-OH(14)/14:0); PC(22:6(4Z,7Z,10Z,12E,16Z,19Z)-OH(14)/14:1(9Z)); PC(22:6(4Z,7Z,10Z,12E,16Z,19Z)-OH(14)/15:0); PC(22:6(4Z,7Z,10Z,12E,16Z,19Z)-OH(14)/16:0); PC(22:6(4Z,7Z,10Z,12E,16Z,19Z)-OH(14)/16:1(9Z)); PC(22:6(4Z,7Z,10Z,12E,16Z,19Z)-OH(14)/17:0); PC(22:6(4Z,7Z,10Z,12E,16Z,19Z)-OH(14)/18:0); PC(22:6(4Z,7Z,10Z,12E,16Z,19Z)-OH(14)/18:1(11Z)); PC(22:6(4Z,7Z,10Z,12E,16Z,19Z)-OH(14)/18:1(9Z)); PC(22:6(4Z,7Z,10Z,12E,16Z,19Z)-OH(14)/18:2(9Z,12Z)); PC(22:6(4Z,7Z,10Z,12E,16Z,19Z)-OH(14)/18:3(6Z,9Z,12Z)); PC(22:6(4Z,7Z,10Z,12E,16Z,19Z)-OH(14)/18:3(9Z,12Z,15Z)); PC(22:6(4Z,7Z,10Z,12E,16Z,19Z)-OH(14)/18:4(6Z,9Z,12Z,15Z)); PC(22:6(4Z,7Z,10Z,12E,16Z,19Z)-OH(14)/20:0); PC(22:6(4Z,7Z,10Z,12E,16Z,19Z)-OH(14)/20:1(11Z)); PC(22:6(4Z,7Z,10Z,12E,16Z,19Z)-OH(14)/20:2(11Z,14Z)); PC(22:6(4Z,7Z,10Z,12E,16Z,19Z)-OH(14)/20:3(5Z,8Z,11Z)); PC(22:6(4Z,7Z,10Z,12E,16Z,19Z)-OH(14)/20:3(8Z,11Z,14Z)); PC(22:6(4Z,7Z,10Z,12E,16Z,19Z)-OH(14)/20:4(5Z,8Z,11Z,14Z)); PC(22:6(4Z,7Z,10Z,12E,16Z,19Z)-OH(14)/20:4(8Z,11Z,14Z,17Z)); PC(22:6(4Z,7Z,10Z,12E,16Z,19Z)-OH(14)/20:5(5Z,8Z,11Z,14Z,17Z)); PC(22:6(4Z,7Z,10Z,12E,16Z,19Z)-OH(14)/22:0); PC(22:6(4Z,7Z,10Z,12E,16Z,19Z)-OH(14)/22:1(13Z)); PC(22:6(4Z,7Z,10Z,12E,16Z,19Z)-OH(14)/22:2(13Z,16Z)); PC(22:6(4Z,7Z,10Z,12E,16Z,19Z)-OH(14)/22:3(10Z,13Z,16Z)); PC(22:6(4Z,7Z,10Z,12E,16Z,19Z)-OH(14)/22:4(7Z,10Z,13Z,16Z)); PC(22:6(4Z,7Z,10Z,12E,16Z,19Z)-OH(14)/22:5(4Z,7Z,10Z,13Z,16Z)); PC(22:6(4Z,7Z,10Z,12E,16Z,19Z)-OH(14)/22:5(7Z,10Z,13Z,16Z,19Z)); PC(22:6(4Z,7Z,10Z,12E,16Z,19Z)-OH(14)/22:6(4Z,7Z,10Z,13Z,16Z,19Z)); PC(22:6(4Z,7Z,10Z,12E,16Z,19Z)-OH(14)/24:0); PC(22:6(4Z,7Z,10Z,12E,16Z,19Z)-OH(14)/24:1(15Z)); PC(22:6(4Z,7Z,10Z,12E,16Z,19Z)-OH(14)/2:0); PC(22:6(4Z,7Z,10Z,12E,16Z,19Z)-OH(14)/DiMe(11,3)); PC(22:6(4Z,7Z,10Z,12E,16Z,19Z)-OH(14)/DiMe(13,5)); PC(22:6(4Z,7Z,10Z,12E,16Z,19Z)-OH(14)/DiMe(9,3)); PC(22:6(4Z,7Z,10Z,12E,16Z,19Z)-OH(14)/DiMe(9,5)); PC(22:6(4Z,7Z,10Z,12E,16Z,19Z)-OH(14)/P-16:0); PC(22:6(4Z,7Z,10Z,12E,16Z,19Z)-OH(14)/P-18:0); PC(22:6(4Z,7Z,10Z,12E,16Z,19Z)-OH(14)/P-18:1(11Z)); PC(22:6(4Z,7Z,10Z,12E,16Z,19Z)-OH(14)/P-18:1(9Z)); PC(22:6(4Z,7Z,10Z,13E,15E,19Z)-OH(17)/14:0); PC(22:6(4Z,7Z,10Z,13E,15E,19Z)-OH(17)/14:1(9Z)); PC(22:6(4Z,7Z,10Z,13E,15E,19Z)-OH(17)/15:0); PC(22:6(4Z,7Z,10Z,13E,15E,19Z)-OH(17)/16:0); PC(22:6(4Z,7Z,10Z,13E,15E,19Z)-OH(17)/16:1(9Z)); PC(22:6(4Z,7Z,10Z,13E,15E,19Z)-OH(17)/17:0); PC(22:6(4Z,7Z,10Z,13E,15E,19Z)-OH(17)/18:0); PC(22:6(4Z,7Z,10Z,13E,15E,19Z)-OH(17)/18:1(11Z)); PC(22:6(4Z,7Z,10Z,13E,15E,19Z)-OH(17)/18:1(9Z)); PC(22:6(4Z,7Z,10Z,13E,15E,19Z)-OH(17)/18:2(9Z,12Z)); PC(22:6(4Z,7Z,10Z,13E,15E,19Z)-OH(17)/18:3(6Z,9Z,12Z)); PC(22:6(4Z,7Z,10Z,13E,15E,19Z)-OH(17)/18:3(9Z,12Z,15Z)); PC(22:6(4Z,7Z,10Z,13E,15E,19Z)-OH(17)/18:4(6Z,9Z,12Z,15Z)); PC(22:6(4Z,7Z,10Z,13E,15E,19Z)-OH(17)/20:0); PC(22:6(4Z,7Z,10Z,13E,15E,19Z)-OH(17)/20:1(11Z)); PC(22:6(4Z,7Z,10Z,13E,15E,19Z)-OH(17)/20:2(11Z,14Z)); PC(22:6(4Z,7Z,10Z,13E,15E,19Z)-OH(17)/20:3(5Z,8Z,11Z)); PC(22:6(4Z,7Z,10Z,13E,15E,19Z)-OH(17)/20:3(8Z,11Z,14Z)); PC(22:6(4Z,7Z,10Z,13E,15E,19Z)-OH(17)/20:4(5Z,8Z,11Z,14Z)); PC(22:6(4Z,7Z,10Z,13E,15E,19Z)-OH(17)/20:4(8Z,11Z,14Z,17Z)); PC(22:6(4Z,7Z,10Z,13E,15E,19Z)-OH(17)/20:5(5Z,8Z,11Z,14Z,17Z)); PC(22:6(4Z,7Z,10Z,13E,15E,19Z)-OH(17)/22:0); PC(22:6(4Z,7Z,10Z,13E,15E,19Z)-OH(17)/22:1(13Z)); PC(22:6(4Z,7Z,10Z,13E,15E,19Z)-OH(17)/22:2(13Z,16Z)); PC(22:6(4Z,7Z,10Z,13E,15E,19Z)-OH(17)/22:3(10Z,13Z,16Z)); PC(22:6(4Z,7Z,10Z,13E,15E,19Z)-OH(17)/22:4(7Z,10Z,13Z,16Z)); PC(22:6(4Z,7Z,10Z,13E,15E,19Z)-OH(17)/22:5(4Z,7Z,10Z,13Z,16Z)); PC(22:6(4Z,7Z,10Z,13E,15E,19Z)-OH(17)/22:5(7Z,10Z,13Z,16Z,19Z)); PC(22:6(4Z,7Z,10Z,13E,15E,19Z)-OH(17)/22:6(4Z,7Z,10Z,13Z,16Z,19Z)); PC(22:6(4Z,7Z,10Z,13E,15E,19Z)-OH(17)/24:0); PC(22:6(4Z,7Z,10Z,13E,15E,19Z)-OH(17)/24:1(15Z)); PC(22:6(4Z,7Z,10Z,13E,15E,19Z)-OH(17)/2:0); PC(22:6(4Z,7Z,10Z,13E,15E,19Z)-OH(17)/DiMe(11,3)); PC(22:6(4Z,7Z,10Z,13E,15E,19Z)-OH(17)/DiMe(11,5)); PC(22:6(4Z,7Z,10Z,13E,15E,19Z)-OH(17)/DiMe(13,5)); PC(22:6(4Z,7Z,10Z,13E,15E,19Z)-OH(17)/DiMe(9,3)); PC(22:6(4Z,7Z,10Z,13E,15E,19Z)-OH(17)/DiMe(9,5)); PC(22:6(4Z,7Z,10Z,13E,15E,19Z)-OH(17)/P-16:0); PC(22:6(4Z,7Z,10Z,13E,15E,19Z)-OH(17)/P-18:0)